Transport in an organism or community that the file does not name (part 21 of 111)
Subsystem of modelKMX_COL (edkerk/pcSecYeastSpecies), a genome-scale metabolic model of an organism or community that the file does not name. It holds 21465 reactions and 269 genes.
The model file names no subsystems; reactions are grouped by the subsystem or pathway that their identifiers have in BiGG, VMH, KEGG or MetaCyc, so a group may be only a fragment of its pathway.

2312. symport: choline, H+ [e]=>[c] (r_1327_13)
   H+ [extracellular] + choline [extracellular] => H+ [cytoplasm] + choline [cytoplasm]
   Genes: KLMA_60074

2313. symport: choline, H+ [e]=>[c] (r_1327_14)
   H+ [extracellular] + choline [extracellular] => H+ [cytoplasm] + choline [cytoplasm]
   Genes: KLMA_10394

2314. symport: choline, H+ [e]=>[c] (r_1327_15)
   H+ [extracellular] + choline [extracellular] => H+ [cytoplasm] + choline [cytoplasm]
   Genes: KLMA_10071

2315. symport: choline, H+ [e]=>[c] (r_1327_16)
   H+ [extracellular] + choline [extracellular] => H+ [cytoplasm] + choline [cytoplasm]
   Genes: KLMA_80054

2316. symport: choline, H+ [e]=>[c] (r_1327_17)
   H+ [extracellular] + choline [extracellular] => H+ [cytoplasm] + choline [cytoplasm]
   Genes: KLMA_30509

2317. symport: choline, H+ [e]=>[c] (r_1327_18)
   H+ [extracellular] + choline [extracellular] => H+ [cytoplasm] + choline [cytoplasm]
   Genes: KLMA_10107

2318. symport: choline, H+ [e]=>[c] (r_1327_19)
   H+ [extracellular] + choline [extracellular] => H+ [cytoplasm] + choline [cytoplasm]
   Genes: KLMA_30073

2319. symport: choline, H+ [e]=>[c] (r_1327_2)
   H+ [extracellular] + choline [extracellular] => H+ [cytoplasm] + choline [cytoplasm]
   Genes: KLMA_70214

2320. symport: choline, H+ [e]=>[c] (r_1327_20)
   H+ [extracellular] + choline [extracellular] => H+ [cytoplasm] + choline [cytoplasm]
   Genes: KLMA_30017

2321. symport: choline, H+ [e]=>[c] (r_1327_21)
   H+ [extracellular] + choline [extracellular] => H+ [cytoplasm] + choline [cytoplasm]
   Genes: KLMA_60221

2322. symport: choline, H+ [e]=>[c] (r_1327_22)
   H+ [extracellular] + choline [extracellular] => H+ [cytoplasm] + choline [cytoplasm]
   Genes: KLMA_50232

2323. symport: choline, H+ [e]=>[c] (r_1327_23)
   H+ [extracellular] + choline [extracellular] => H+ [cytoplasm] + choline [cytoplasm]
   Genes: KLMA_30352

2324. symport: choline, H+ [e]=>[c] (r_1327_24)
   H+ [extracellular] + choline [extracellular] => H+ [cytoplasm] + choline [cytoplasm]
   Genes: KLMA_50507

2325. symport: choline, H+ [e]=>[c] (r_1327_25)
   H+ [extracellular] + choline [extracellular] => H+ [cytoplasm] + choline [cytoplasm]
   Genes: KLMA_10532

2326. symport: choline, H+ [e]=>[c] (r_1327_26)
   H+ [extracellular] + choline [extracellular] => H+ [cytoplasm] + choline [cytoplasm]
   Genes: KLMA_10386

2327. symport: choline, H+ [e]=>[c] (r_1327_27)
   H+ [extracellular] + choline [extracellular] => H+ [cytoplasm] + choline [cytoplasm]
   Genes: KLMA_70384

2328. symport: choline, H+ [e]=>[c] (r_1327_28)
   H+ [extracellular] + choline [extracellular] => H+ [cytoplasm] + choline [cytoplasm]
   Genes: KLMA_80006

2329. symport: choline, H+ [e]=>[c] (r_1327_29)
   H+ [extracellular] + choline [extracellular] => H+ [cytoplasm] + choline [cytoplasm]
   Genes: KLMA_80007

2330. symport: choline, H+ [e]=>[c] (r_1327_3)
   H+ [extracellular] + choline [extracellular] => H+ [cytoplasm] + choline [cytoplasm]
   Genes: KLMA_10102

2331. symport: choline, H+ [e]=>[c] (r_1327_4)
   H+ [extracellular] + choline [extracellular] => H+ [cytoplasm] + choline [cytoplasm]
   Genes: KLMA_70424

2332. symport: choline, H+ [e]=>[c] (r_1327_5)
   H+ [extracellular] + choline [extracellular] => H+ [cytoplasm] + choline [cytoplasm]
   Genes: KLMA_80233

2333. symport: choline, H+ [e]=>[c] (r_1327_6)
   H+ [extracellular] + choline [extracellular] => H+ [cytoplasm] + choline [cytoplasm]
   Genes: KLMA_70152

2334. symport: choline, H+ [e]=>[c] (r_1327_7)
   H+ [extracellular] + choline [extracellular] => H+ [cytoplasm] + choline [cytoplasm]
   Genes: KLMA_80122

2335. symport: choline, H+ [e]=>[c] (r_1327_8)
   H+ [extracellular] + choline [extracellular] => H+ [cytoplasm] + choline [cytoplasm]
   Genes: KLMA_40123

2336. symport: choline, H+ [e]=>[c] (r_1327_9)
   H+ [extracellular] + choline [extracellular] => H+ [cytoplasm] + choline [cytoplasm]
   Genes: KLMA_10005

2337. symport: cytosine, H+ [e]=>[c] (r_1329_1)
   H+ [extracellular] + cytosine [extracellular] => H+ [cytoplasm] + cytosine [cytoplasm]
   Genes: KLMA_10836

2338. symport: cytosine, H+ [e]=>[c] (r_1329_2)
   H+ [extracellular] + cytosine [extracellular] => H+ [cytoplasm] + cytosine [cytoplasm]
   Genes: KLMA_70007

2339. symport: cytosine, H+ [e]=>[c] (r_1329_3)
   H+ [extracellular] + cytosine [extracellular] => H+ [cytoplasm] + cytosine [cytoplasm]
   Genes: KLMA_70186

2340. symport: cytosine, H+ [e]=>[c] (r_1329_4)
   H+ [extracellular] + cytosine [extracellular] => H+ [cytoplasm] + cytosine [cytoplasm]
   Genes: KLMA_70462

2341. symport: cytosine, H+ [e]=>[c] (r_1329_5)
   H+ [extracellular] + cytosine [extracellular] => H+ [cytoplasm] + cytosine [cytoplasm]
   Genes: KLMA_80427

2342. symport: cytosine, H+ [e]=>[c] (r_1329_6)
   H+ [extracellular] + cytosine [extracellular] => H+ [cytoplasm] + cytosine [cytoplasm]
   Genes: KLMA_20490

2343. symport: D-alanine, H+ [e]=>[c] (r_1330_1)
   H+ [extracellular] + D-alanine [extracellular] => H+ [cytoplasm] + D-alanine [cytoplasm]
   Genes: KLMA_50040

2344. symport: D-alanine, H+ [e]=>[c] (r_1330_10)
   H+ [extracellular] + D-alanine [extracellular] => H+ [cytoplasm] + D-alanine [cytoplasm]
   Genes: KLMA_20833

2345. symport: D-alanine, H+ [e]=>[c] (r_1330_11)
   H+ [extracellular] + D-alanine [extracellular] => H+ [cytoplasm] + D-alanine [cytoplasm]
   Genes: KLMA_50637

2346. symport: D-alanine, H+ [e]=>[c] (r_1330_12)
   H+ [extracellular] + D-alanine [extracellular] => H+ [cytoplasm] + D-alanine [cytoplasm]
   Genes: KLMA_10106

2347. symport: D-alanine, H+ [e]=>[c] (r_1330_13)
   H+ [extracellular] + D-alanine [extracellular] => H+ [cytoplasm] + D-alanine [cytoplasm]
   Genes: KLMA_60074

2348. symport: D-alanine, H+ [e]=>[c] (r_1330_14)
   H+ [extracellular] + D-alanine [extracellular] => H+ [cytoplasm] + D-alanine [cytoplasm]
   Genes: KLMA_10394

2349. symport: D-alanine, H+ [e]=>[c] (r_1330_15)
   H+ [extracellular] + D-alanine [extracellular] => H+ [cytoplasm] + D-alanine [cytoplasm]
   Genes: KLMA_10071

2350. symport: D-alanine, H+ [e]=>[c] (r_1330_16)
   H+ [extracellular] + D-alanine [extracellular] => H+ [cytoplasm] + D-alanine [cytoplasm]
   Genes: KLMA_80054

2351. symport: D-alanine, H+ [e]=>[c] (r_1330_17)
   H+ [extracellular] + D-alanine [extracellular] => H+ [cytoplasm] + D-alanine [cytoplasm]
   Genes: KLMA_30509

2352. symport: D-alanine, H+ [e]=>[c] (r_1330_18)
   H+ [extracellular] + D-alanine [extracellular] => H+ [cytoplasm] + D-alanine [cytoplasm]
   Genes: KLMA_10107

2353. symport: D-alanine, H+ [e]=>[c] (r_1330_19)
   H+ [extracellular] + D-alanine [extracellular] => H+ [cytoplasm] + D-alanine [cytoplasm]
   Genes: KLMA_30073

2354. symport: D-alanine, H+ [e]=>[c] (r_1330_2)
   H+ [extracellular] + D-alanine [extracellular] => H+ [cytoplasm] + D-alanine [cytoplasm]
   Genes: KLMA_70214

2355. symport: D-alanine, H+ [e]=>[c] (r_1330_20)
   H+ [extracellular] + D-alanine [extracellular] => H+ [cytoplasm] + D-alanine [cytoplasm]
   Genes: KLMA_30017

2356. symport: D-alanine, H+ [e]=>[c] (r_1330_21)
   H+ [extracellular] + D-alanine [extracellular] => H+ [cytoplasm] + D-alanine [cytoplasm]
   Genes: KLMA_60221

2357. symport: D-alanine, H+ [e]=>[c] (r_1330_22)
   H+ [extracellular] + D-alanine [extracellular] => H+ [cytoplasm] + D-alanine [cytoplasm]
   Genes: KLMA_50232

2358. symport: D-alanine, H+ [e]=>[c] (r_1330_23)
   H+ [extracellular] + D-alanine [extracellular] => H+ [cytoplasm] + D-alanine [cytoplasm]
   Genes: KLMA_30352

2359. symport: D-alanine, H+ [e]=>[c] (r_1330_24)
   H+ [extracellular] + D-alanine [extracellular] => H+ [cytoplasm] + D-alanine [cytoplasm]
   Genes: KLMA_50507

2360. symport: D-alanine, H+ [e]=>[c] (r_1330_25)
   H+ [extracellular] + D-alanine [extracellular] => H+ [cytoplasm] + D-alanine [cytoplasm]
   Genes: KLMA_10532

2361. symport: D-alanine, H+ [e]=>[c] (r_1330_26)
   H+ [extracellular] + D-alanine [extracellular] => H+ [cytoplasm] + D-alanine [cytoplasm]
   Genes: KLMA_10386

2362. symport: D-alanine, H+ [e]=>[c] (r_1330_27)
   H+ [extracellular] + D-alanine [extracellular] => H+ [cytoplasm] + D-alanine [cytoplasm]
   Genes: KLMA_70384

2363. symport: D-alanine, H+ [e]=>[c] (r_1330_28)
   H+ [extracellular] + D-alanine [extracellular] => H+ [cytoplasm] + D-alanine [cytoplasm]
   Genes: KLMA_80006

2364. symport: D-alanine, H+ [e]=>[c] (r_1330_29)
   H+ [extracellular] + D-alanine [extracellular] => H+ [cytoplasm] + D-alanine [cytoplasm]
   Genes: KLMA_80007

2365. symport: D-alanine, H+ [e]=>[c] (r_1330_3)
   H+ [extracellular] + D-alanine [extracellular] => H+ [cytoplasm] + D-alanine [cytoplasm]
   Genes: KLMA_10102

2366. symport: D-alanine, H+ [e]=>[c] (r_1330_4)
   H+ [extracellular] + D-alanine [extracellular] => H+ [cytoplasm] + D-alanine [cytoplasm]
   Genes: KLMA_70424

2367. symport: D-alanine, H+ [e]=>[c] (r_1330_5)
   H+ [extracellular] + D-alanine [extracellular] => H+ [cytoplasm] + D-alanine [cytoplasm]
   Genes: KLMA_80233

2368. symport: D-alanine, H+ [e]=>[c] (r_1330_6)
   H+ [extracellular] + D-alanine [extracellular] => H+ [cytoplasm] + D-alanine [cytoplasm]
   Genes: KLMA_70152

2369. symport: D-alanine, H+ [e]=>[c] (r_1330_7)
   H+ [extracellular] + D-alanine [extracellular] => H+ [cytoplasm] + D-alanine [cytoplasm]
   Genes: KLMA_80122

2370. symport: D-alanine, H+ [e]=>[c] (r_1330_8)
   H+ [extracellular] + D-alanine [extracellular] => H+ [cytoplasm] + D-alanine [cytoplasm]
   Genes: KLMA_40123

2371. symport: D-alanine, H+ [e]=>[c] (r_1330_9)
   H+ [extracellular] + D-alanine [extracellular] => H+ [cytoplasm] + D-alanine [cytoplasm]
   Genes: KLMA_10005

2372. symport: DL-glutamate, H+ [e]=>[c] (r_1345_1)
   H+ [extracellular] + DL-glutamate [extracellular] => H+ [cytoplasm] + DL-glutamate [cytoplasm]
   Genes: KLMA_50040

2373. symport: DL-glutamate, H+ [e]=>[c] (r_1345_10)
   H+ [extracellular] + DL-glutamate [extracellular] => H+ [cytoplasm] + DL-glutamate [cytoplasm]
   Genes: KLMA_10071

2374. symport: DL-glutamate, H+ [e]=>[c] (r_1345_11)
   H+ [extracellular] + DL-glutamate [extracellular] => H+ [cytoplasm] + DL-glutamate [cytoplasm]
   Genes: KLMA_80054

2375. symport: DL-glutamate, H+ [e]=>[c] (r_1345_12)
   H+ [extracellular] + DL-glutamate [extracellular] => H+ [cytoplasm] + DL-glutamate [cytoplasm]
   Genes: KLMA_30509

2376. symport: DL-glutamate, H+ [e]=>[c] (r_1345_13)
   H+ [extracellular] + DL-glutamate [extracellular] => H+ [cytoplasm] + DL-glutamate [cytoplasm]
   Genes: KLMA_10107

2377. symport: DL-glutamate, H+ [e]=>[c] (r_1345_14)
   H+ [extracellular] + DL-glutamate [extracellular] => H+ [cytoplasm] + DL-glutamate [cytoplasm]
   Genes: KLMA_30017

2378. symport: DL-glutamate, H+ [e]=>[c] (r_1345_15)
   H+ [extracellular] + DL-glutamate [extracellular] => H+ [cytoplasm] + DL-glutamate [cytoplasm]
   Genes: KLMA_60221

2379. symport: DL-glutamate, H+ [e]=>[c] (r_1345_16)
   H+ [extracellular] + DL-glutamate [extracellular] => H+ [cytoplasm] + DL-glutamate [cytoplasm]
   Genes: KLMA_50232

2380. symport: DL-glutamate, H+ [e]=>[c] (r_1345_17)
   H+ [extracellular] + DL-glutamate [extracellular] => H+ [cytoplasm] + DL-glutamate [cytoplasm]
   Genes: KLMA_30352

2381. symport: DL-glutamate, H+ [e]=>[c] (r_1345_18)
   H+ [extracellular] + DL-glutamate [extracellular] => H+ [cytoplasm] + DL-glutamate [cytoplasm]
   Genes: KLMA_50507

2382. symport: DL-glutamate, H+ [e]=>[c] (r_1345_19)
   H+ [extracellular] + DL-glutamate [extracellular] => H+ [cytoplasm] + DL-glutamate [cytoplasm]
   Genes: KLMA_10532

2383. symport: DL-glutamate, H+ [e]=>[c] (r_1345_2)
   H+ [extracellular] + DL-glutamate [extracellular] => H+ [cytoplasm] + DL-glutamate [cytoplasm]
   Genes: KLMA_70214

2384. symport: DL-glutamate, H+ [e]=>[c] (r_1345_20)
   H+ [extracellular] + DL-glutamate [extracellular] => H+ [cytoplasm] + DL-glutamate [cytoplasm]
   Genes: KLMA_10386

2385. symport: DL-glutamate, H+ [e]=>[c] (r_1345_21)
   H+ [extracellular] + DL-glutamate [extracellular] => H+ [cytoplasm] + DL-glutamate [cytoplasm]
   Genes: KLMA_70384

2386. symport: DL-glutamate, H+ [e]=>[c] (r_1345_22)
   H+ [extracellular] + DL-glutamate [extracellular] => H+ [cytoplasm] + DL-glutamate [cytoplasm]
   Genes: KLMA_80006

2387. symport: DL-glutamate, H+ [e]=>[c] (r_1345_23)
   H+ [extracellular] + DL-glutamate [extracellular] => H+ [cytoplasm] + DL-glutamate [cytoplasm]
   Genes: KLMA_80007

2388. symport: DL-glutamate, H+ [e]=>[c] (r_1345_3)
   H+ [extracellular] + DL-glutamate [extracellular] => H+ [cytoplasm] + DL-glutamate [cytoplasm]
   Genes: KLMA_40123

2389. symport: DL-glutamate, H+ [e]=>[c] (r_1345_4)
   H+ [extracellular] + DL-glutamate [extracellular] => H+ [cytoplasm] + DL-glutamate [cytoplasm]
   Genes: KLMA_10005

2390. symport: DL-glutamate, H+ [e]=>[c] (r_1345_5)
   H+ [extracellular] + DL-glutamate [extracellular] => H+ [cytoplasm] + DL-glutamate [cytoplasm]
   Genes: KLMA_20833

2391. symport: DL-glutamate, H+ [e]=>[c] (r_1345_6)
   H+ [extracellular] + DL-glutamate [extracellular] => H+ [cytoplasm] + DL-glutamate [cytoplasm]
   Genes: KLMA_50637

2392. symport: DL-glutamate, H+ [e]=>[c] (r_1345_7)
   H+ [extracellular] + DL-glutamate [extracellular] => H+ [cytoplasm] + DL-glutamate [cytoplasm]
   Genes: KLMA_10106

2393. symport: DL-glutamate, H+ [e]=>[c] (r_1345_8)
   H+ [extracellular] + DL-glutamate [extracellular] => H+ [cytoplasm] + DL-glutamate [cytoplasm]
   Genes: KLMA_60074

2394. symport: DL-glutamate, H+ [e]=>[c] (r_1345_9)
   H+ [extracellular] + DL-glutamate [extracellular] => H+ [cytoplasm] + DL-glutamate [cytoplasm]
   Genes: KLMA_10394

2395. symport: gamma-aminobutyrate, H+ [e]=>[c] (r_1348_1)
   H+ [extracellular] + gamma-aminobutyrate [extracellular] => H+ [cytoplasm] + gamma-aminobutyrate [cytoplasm]
   Genes: KLMA_30017

2396. symport: gamma-aminobutyrate, H+ [e]=>[c] (r_1348_2)
   H+ [extracellular] + gamma-aminobutyrate [extracellular] => H+ [cytoplasm] + gamma-aminobutyrate [cytoplasm]
   Genes: KLMA_70384

2397. symport: guanine, H+ [e]=>[c] (r_1351_1)
   H+ [extracellular] + guanine [extracellular] => H+ [cytoplasm] + guanine [cytoplasm]
   Genes: KLMA_10836

2398. symport: guanine, H+ [e]=>[c] (r_1351_2)
   H+ [extracellular] + guanine [extracellular] => H+ [cytoplasm] + guanine [cytoplasm]
   Genes: KLMA_70007

2399. symport: guanine, H+ [e]=>[c] (r_1351_3)
   H+ [extracellular] + guanine [extracellular] => H+ [cytoplasm] + guanine [cytoplasm]
   Genes: KLMA_70186

2400. symport: guanine, H+ [e]=>[c] (r_1351_4)
   H+ [extracellular] + guanine [extracellular] => H+ [cytoplasm] + guanine [cytoplasm]
   Genes: KLMA_70462

2401. symport: guanine, H+ [e]=>[c] (r_1351_5)
   H+ [extracellular] + guanine [extracellular] => H+ [cytoplasm] + guanine [cytoplasm]
   Genes: KLMA_80427

2402. symport: guanine, H+ [e]=>[c] (r_1351_6)
   H+ [extracellular] + guanine [extracellular] => H+ [cytoplasm] + guanine [cytoplasm]
   Genes: KLMA_20490

2403. symport: H+, ammonium [e]<=>[c] (r_1352_1_fwd)
   H+ [extracellular] + ammonium [extracellular] => H+ [cytoplasm] + ammonium [cytoplasm]
   Genes: KLMA_20766

2404. symport: H+, ammonium [e]<=>[c] (r_1352_1_rvs)
   H+ [cytoplasm] + ammonium [cytoplasm] => H+ [extracellular] + ammonium [extracellular]
   Genes: KLMA_20766

2405. symport: H+, ammonium [e]<=>[c] (r_1352_2_fwd)
   H+ [extracellular] + ammonium [extracellular] => H+ [cytoplasm] + ammonium [cytoplasm]
   Genes: KLMA_70289

2406. symport: H+, ammonium [e]<=>[c] (r_1352_2_rvs)
   H+ [cytoplasm] + ammonium [cytoplasm] => H+ [extracellular] + ammonium [extracellular]
   Genes: KLMA_70289

2407. symport: H+, L-selenocysteine [e]=>[c] (r_1374_1)
   H+ [extracellular] + L-selenocysteine [extracellular] => H+ [cytoplasm] + L-selenocysteine [cytoplasm]
   Genes: KLMA_50040

2408. symport: H+, L-selenocysteine [e]=>[c] (r_1374_10)
   H+ [extracellular] + L-selenocysteine [extracellular] => H+ [cytoplasm] + L-selenocysteine [cytoplasm]
   Genes: KLMA_20833

2409. symport: H+, L-selenocysteine [e]=>[c] (r_1374_11)
   H+ [extracellular] + L-selenocysteine [extracellular] => H+ [cytoplasm] + L-selenocysteine [cytoplasm]
   Genes: KLMA_50637

2410. symport: H+, L-selenocysteine [e]=>[c] (r_1374_12)
   H+ [extracellular] + L-selenocysteine [extracellular] => H+ [cytoplasm] + L-selenocysteine [cytoplasm]
   Genes: KLMA_10106

2411. symport: H+, L-selenocysteine [e]=>[c] (r_1374_13)
   H+ [extracellular] + L-selenocysteine [extracellular] => H+ [cytoplasm] + L-selenocysteine [cytoplasm]
   Genes: KLMA_60074

2412. symport: H+, L-selenocysteine [e]=>[c] (r_1374_14)
   H+ [extracellular] + L-selenocysteine [extracellular] => H+ [cytoplasm] + L-selenocysteine [cytoplasm]
   Genes: KLMA_10394

2413. symport: H+, L-selenocysteine [e]=>[c] (r_1374_15)
   H+ [extracellular] + L-selenocysteine [extracellular] => H+ [cytoplasm] + L-selenocysteine [cytoplasm]
   Genes: KLMA_10071

2414. symport: H+, L-selenocysteine [e]=>[c] (r_1374_16)
   H+ [extracellular] + L-selenocysteine [extracellular] => H+ [cytoplasm] + L-selenocysteine [cytoplasm]
   Genes: KLMA_80054

2415. symport: H+, L-selenocysteine [e]=>[c] (r_1374_17)
   H+ [extracellular] + L-selenocysteine [extracellular] => H+ [cytoplasm] + L-selenocysteine [cytoplasm]
   Genes: KLMA_30509

2416. symport: H+, L-selenocysteine [e]=>[c] (r_1374_18)
   H+ [extracellular] + L-selenocysteine [extracellular] => H+ [cytoplasm] + L-selenocysteine [cytoplasm]
   Genes: KLMA_10107

2417. symport: H+, L-selenocysteine [e]=>[c] (r_1374_19)
   H+ [extracellular] + L-selenocysteine [extracellular] => H+ [cytoplasm] + L-selenocysteine [cytoplasm]
   Genes: KLMA_30073

2418. symport: H+, L-selenocysteine [e]=>[c] (r_1374_2)
   H+ [extracellular] + L-selenocysteine [extracellular] => H+ [cytoplasm] + L-selenocysteine [cytoplasm]
   Genes: KLMA_70214

2419. symport: H+, L-selenocysteine [e]=>[c] (r_1374_20)
   H+ [extracellular] + L-selenocysteine [extracellular] => H+ [cytoplasm] + L-selenocysteine [cytoplasm]
   Genes: KLMA_30017

2420. symport: H+, L-selenocysteine [e]=>[c] (r_1374_21)
   H+ [extracellular] + L-selenocysteine [extracellular] => H+ [cytoplasm] + L-selenocysteine [cytoplasm]
   Genes: KLMA_60221

2421. symport: H+, L-selenocysteine [e]=>[c] (r_1374_22)
   H+ [extracellular] + L-selenocysteine [extracellular] => H+ [cytoplasm] + L-selenocysteine [cytoplasm]
   Genes: KLMA_50232

2422. symport: H+, L-selenocysteine [e]=>[c] (r_1374_23)
   H+ [extracellular] + L-selenocysteine [extracellular] => H+ [cytoplasm] + L-selenocysteine [cytoplasm]
   Genes: KLMA_30352

2423. symport: H+, L-selenocysteine [e]=>[c] (r_1374_24)
   H+ [extracellular] + L-selenocysteine [extracellular] => H+ [cytoplasm] + L-selenocysteine [cytoplasm]
   Genes: KLMA_50507

2424. symport: H+, L-selenocysteine [e]=>[c] (r_1374_25)
   H+ [extracellular] + L-selenocysteine [extracellular] => H+ [cytoplasm] + L-selenocysteine [cytoplasm]
   Genes: KLMA_10532

2425. symport: H+, L-selenocysteine [e]=>[c] (r_1374_26)
   H+ [extracellular] + L-selenocysteine [extracellular] => H+ [cytoplasm] + L-selenocysteine [cytoplasm]
   Genes: KLMA_10386

2426. symport: H+, L-selenocysteine [e]=>[c] (r_1374_27)
   H+ [extracellular] + L-selenocysteine [extracellular] => H+ [cytoplasm] + L-selenocysteine [cytoplasm]
   Genes: KLMA_70384

2427. symport: H+, L-selenocysteine [e]=>[c] (r_1374_28)
   H+ [extracellular] + L-selenocysteine [extracellular] => H+ [cytoplasm] + L-selenocysteine [cytoplasm]
   Genes: KLMA_80006

2428. symport: H+, L-selenocysteine [e]=>[c] (r_1374_29)
   H+ [extracellular] + L-selenocysteine [extracellular] => H+ [cytoplasm] + L-selenocysteine [cytoplasm]
   Genes: KLMA_80007

2429. symport: H+, L-selenocysteine [e]=>[c] (r_1374_3)
   H+ [extracellular] + L-selenocysteine [extracellular] => H+ [cytoplasm] + L-selenocysteine [cytoplasm]
   Genes: KLMA_10102

2430. symport: H+, L-selenocysteine [e]=>[c] (r_1374_4)
   H+ [extracellular] + L-selenocysteine [extracellular] => H+ [cytoplasm] + L-selenocysteine [cytoplasm]
   Genes: KLMA_70424

2431. symport: H+, L-selenocysteine [e]=>[c] (r_1374_5)
   H+ [extracellular] + L-selenocysteine [extracellular] => H+ [cytoplasm] + L-selenocysteine [cytoplasm]
   Genes: KLMA_80233

2432. symport: H+, L-selenocysteine [e]=>[c] (r_1374_6)
   H+ [extracellular] + L-selenocysteine [extracellular] => H+ [cytoplasm] + L-selenocysteine [cytoplasm]
   Genes: KLMA_70152

2433. symport: H+, L-selenocysteine [e]=>[c] (r_1374_7)
   H+ [extracellular] + L-selenocysteine [extracellular] => H+ [cytoplasm] + L-selenocysteine [cytoplasm]
   Genes: KLMA_80122

2434. symport: H+, L-selenocysteine [e]=>[c] (r_1374_8)
   H+ [extracellular] + L-selenocysteine [extracellular] => H+ [cytoplasm] + L-selenocysteine [cytoplasm]
   Genes: KLMA_40123

2435. symport: H+, L-selenocysteine [e]=>[c] (r_1374_9)
   H+ [extracellular] + L-selenocysteine [extracellular] => H+ [cytoplasm] + L-selenocysteine [cytoplasm]
   Genes: KLMA_10005

2436. symport: H+, phosphate [e]<=>[c] (r_1383_1_fwd)
   H+ [extracellular] + phosphate [extracellular] => H+ [cytoplasm] + phosphate [cytoplasm]
   Genes: KLMA_80389

2437. symport: H+, phosphate [e]<=>[c] (r_1383_1_rvs)
   H+ [cytoplasm] + phosphate [cytoplasm] => H+ [extracellular] + phosphate [extracellular]
   Genes: KLMA_80389

2438. symport: H+, phosphate [e]<=>[c] (r_1383_2_fwd)
   H+ [extracellular] + phosphate [extracellular] => H+ [cytoplasm] + phosphate [cytoplasm]
   Genes: KLMA_80273

2439. symport: H+, phosphate [e]<=>[c] (r_1383_2_rvs)
   H+ [cytoplasm] + phosphate [cytoplasm] => H+ [extracellular] + phosphate [extracellular]
   Genes: KLMA_80273

2440. symport: H+, phosphate [e]<=>[c] (r_1383_3_fwd)
   H+ [extracellular] + phosphate [extracellular] => H+ [cytoplasm] + phosphate [cytoplasm]
   Genes: KLMA_50360

2441. symport: H+, phosphate [e]<=>[c] (r_1383_3_rvs)
   H+ [cytoplasm] + phosphate [cytoplasm] => H+ [extracellular] + phosphate [extracellular]
   Genes: KLMA_50360

2442. symport: H+, phosphate [e]<=>[c] (r_1383_4_fwd)
   H+ [extracellular] + phosphate [extracellular] => H+ [cytoplasm] + phosphate [cytoplasm]
   Genes: KLMA_50361

2443. symport: H+, phosphate [e]<=>[c] (r_1383_4_rvs)
   H+ [cytoplasm] + phosphate [cytoplasm] => H+ [extracellular] + phosphate [extracellular]
   Genes: KLMA_50361

2444. symport: H+, phosphate [e]<=>[c] (r_1383_5_fwd)
   H+ [extracellular] + phosphate [extracellular] => H+ [cytoplasm] + phosphate [cytoplasm]
   Genes: KLMA_50362

2445. symport: H+, phosphate [e]<=>[c] (r_1383_5_rvs)
   H+ [cytoplasm] + phosphate [cytoplasm] => H+ [extracellular] + phosphate [extracellular]
   Genes: KLMA_50362

2446. symport: H+, phosphate [e]<=>[c] (r_1383_6_fwd)
   H+ [extracellular] + phosphate [extracellular] => H+ [cytoplasm] + phosphate [cytoplasm]
   Genes: KLMA_30601

2447. symport: H+, phosphate [e]<=>[c] (r_1383_6_rvs)
   H+ [cytoplasm] + phosphate [cytoplasm] => H+ [extracellular] + phosphate [extracellular]
   Genes: KLMA_30601

2448. symport: H+, phosphate [e]<=>[c] (r_1383_7_fwd)
   H+ [extracellular] + phosphate [extracellular] => H+ [cytoplasm] + phosphate [cytoplasm]
   Genes: KLMA_30672

2449. symport: H+, phosphate [e]<=>[c] (r_1383_7_rvs)
   H+ [cytoplasm] + phosphate [cytoplasm] => H+ [extracellular] + phosphate [extracellular]
   Genes: KLMA_30672

2450. symport: H+, phosphate [e]<=>[c] (r_1383_8_fwd)
   H+ [extracellular] + phosphate [extracellular] => H+ [cytoplasm] + phosphate [cytoplasm]
   Genes: KLMA_50363

2451. symport: H+, phosphate [e]<=>[c] (r_1383_8_rvs)
   H+ [cytoplasm] + phosphate [cytoplasm] => H+ [extracellular] + phosphate [extracellular]
   Genes: KLMA_50363

2452. symport: H+, phosphate [e]<=>[c] (r_1383_9_fwd)
   H+ [extracellular] + phosphate [extracellular] => H+ [cytoplasm] + phosphate [cytoplasm]
   Genes: KLMA_70145

2453. symport: H+, phosphate [e]<=>[c] (r_1383_9_rvs)
   H+ [cytoplasm] + phosphate [cytoplasm] => H+ [extracellular] + phosphate [extracellular]
   Genes: KLMA_70145

2454. symport: H+, phosphate [e]=>[c] (r_1384_1)
   H+ [extracellular] + phosphate [extracellular] => H+ [cytoplasm] + phosphate [cytoplasm]
   Genes: KLMA_10155

2455. symport: H+, phosphate [e]=>[c] (r_1384_2)
   H+ [extracellular] + phosphate [extracellular] => H+ [cytoplasm] + phosphate [cytoplasm]
   Genes: KLMA_60556

2456. symport: H+, phosphate [e]=>[c] (r_1384_3)
   H+ [extracellular] + phosphate [extracellular] => H+ [cytoplasm] + phosphate [cytoplasm]
   Genes: KLMA_60465

2457. symport: H+, S-adenosyl-L-methionine [e]=>[c] (r_1391)
   H+ [extracellular] + S-adenosyl-L-methionine [extracellular] => H+ [cytoplasm] + S-adenosyl-L-methionine [cytoplasm]
   Genes: KLMA_50232

2458. SAM transporting into nucleus (r_1914)
   S-adenosyl-L-methionine [cytoplasm] => S-adenosyl-L-methionine [nucleus]

2459. SAM transporting from nucleus (r_1915)
   S-adenosyl-L-methionine [nucleus] => S-adenosyl-L-methionine [cytoplasm]

2460. antiport: ADP vs ATP [c]<=>[m] (r_1416_1_fwd)
   ADP [cytoplasm] + ATP [mitochondrion] => ATP [cytoplasm] + ADP [mitochondrion]
   Genes: KLMA_70354

2461. antiport: ADP vs ATP [c]<=>[m] (r_1416_1_rvs)
   ATP [cytoplasm] + ADP [mitochondrion] => ADP [cytoplasm] + ATP [mitochondrion]
   Genes: KLMA_70354

2462. antiport: ADP vs ATP [c]<=>[m] (r_1416_2_fwd)
   ADP [cytoplasm] + ATP [mitochondrion] => ATP [cytoplasm] + ADP [mitochondrion]
   Genes: KLMA_70301

2463. antiport: ADP vs ATP [c]<=>[m] (r_1416_2_rvs)
   ATP [cytoplasm] + ADP [mitochondrion] => ADP [cytoplasm] + ATP [mitochondrion]
   Genes: KLMA_70301

2464. antiport: ADP vs ATP [c]<=>[m] (r_1416_3_fwd)
   ADP [cytoplasm] + ATP [mitochondrion] => ATP [cytoplasm] + ADP [mitochondrion]
   Genes: KLMA_60338

2465. antiport: ADP vs ATP [c]<=>[m] (r_1416_3_rvs)
   ATP [cytoplasm] + ADP [mitochondrion] => ADP [cytoplasm] + ATP [mitochondrion]
   Genes: KLMA_60338

2466. antiport: ADP vs ATP [c]<=>[m] (r_1416_4_fwd)
   ADP [cytoplasm] + ATP [mitochondrion] => ATP [cytoplasm] + ADP [mitochondrion]
   Genes: KLMA_30093

2467. antiport: ADP vs ATP [c]<=>[m] (r_1416_4_rvs)
   ATP [cytoplasm] + ADP [mitochondrion] => ADP [cytoplasm] + ATP [mitochondrion]
   Genes: KLMA_30093

2468. antiport: ADP vs ATP [c]<=>[m] (r_1416_5_fwd)
   ADP [cytoplasm] + ATP [mitochondrion] => ATP [cytoplasm] + ADP [mitochondrion]
   Genes: KLMA_20795

2469. antiport: ADP vs ATP [c]<=>[m] (r_1416_5_rvs)
   ATP [cytoplasm] + ADP [mitochondrion] => ADP [cytoplasm] + ATP [mitochondrion]
   Genes: KLMA_20795

2470. antiport: ADP vs ATP [c]<=>[m] (r_1416_6_fwd)
   ADP [cytoplasm] + ATP [mitochondrion] => ATP [cytoplasm] + ADP [mitochondrion]
   Genes: KLMA_20592

2471. antiport: ADP vs ATP [c]<=>[m] (r_1416_6_rvs)
   ATP [cytoplasm] + ADP [mitochondrion] => ADP [cytoplasm] + ATP [mitochondrion]
   Genes: KLMA_20592

2472. antiport: ADP vs ATP [c]<=>[m] (r_1416_7_fwd)
   ADP [cytoplasm] + ATP [mitochondrion] => ATP [cytoplasm] + ADP [mitochondrion]
   Genes: KLMA_50433

2473. antiport: ADP vs ATP [c]<=>[m] (r_1416_7_rvs)
   ATP [cytoplasm] + ADP [mitochondrion] => ADP [cytoplasm] + ATP [mitochondrion]
   Genes: KLMA_50433

2474. antiport: ADP vs ATP [c]<=>[m] (r_1416_8_fwd)
   ADP [cytoplasm] + ATP [mitochondrion] => ATP [cytoplasm] + ADP [mitochondrion]
   Genes: KLMA_80068

2475. antiport: ADP vs ATP [c]<=>[m] (r_1416_8_rvs)
   ATP [cytoplasm] + ADP [mitochondrion] => ADP [cytoplasm] + ATP [mitochondrion]
   Genes: KLMA_80068

2476. antiport: ADP vs coenzyme A [c]<=>[m] (r_1417_1_fwd)
   CoA [cytoplasm] + ADP [mitochondrion] => ADP [cytoplasm] + CoA [mitochondrion]
   Genes: KLMA_70354

2477. antiport: ADP vs coenzyme A [c]<=>[m] (r_1417_1_rvs)
   ADP [cytoplasm] + CoA [mitochondrion] => CoA [cytoplasm] + ADP [mitochondrion]
   Genes: KLMA_70354

2478. antiport: ADP vs coenzyme A [c]<=>[m] (r_1417_2_fwd)
   CoA [cytoplasm] + ADP [mitochondrion] => ADP [cytoplasm] + CoA [mitochondrion]
   Genes: KLMA_60338

2479. antiport: ADP vs coenzyme A [c]<=>[m] (r_1417_2_rvs)
   ADP [cytoplasm] + CoA [mitochondrion] => CoA [cytoplasm] + ADP [mitochondrion]
   Genes: KLMA_60338

2480. antiport: ADP vs coenzyme A [c]<=>[m] (r_1417_3_fwd)
   CoA [cytoplasm] + ADP [mitochondrion] => ADP [cytoplasm] + CoA [mitochondrion]
   Genes: KLMA_20795

2481. antiport: ADP vs coenzyme A [c]<=>[m] (r_1417_3_rvs)
   ADP [cytoplasm] + CoA [mitochondrion] => CoA [cytoplasm] + ADP [mitochondrion]
   Genes: KLMA_20795

2482. antiport: ADP vs coenzyme A [c]<=>[m] (r_1417_4_fwd)
   CoA [cytoplasm] + ADP [mitochondrion] => ADP [cytoplasm] + CoA [mitochondrion]
   Genes: KLMA_50433

2483. antiport: ADP vs coenzyme A [c]<=>[m] (r_1417_4_rvs)
   ADP [cytoplasm] + CoA [mitochondrion] => CoA [cytoplasm] + ADP [mitochondrion]
   Genes: KLMA_50433

2484. antiport: ADP vs H+ [c]<=>[m] (r_1418_10_fwd)
   H+ [mitochondrion] + ADP [cytoplasm] => H+ [cytoplasm] + ADP [mitochondrion]
   Genes: KLMA_20592

2485. antiport: ADP vs H+ [c]<=>[m] (r_1418_10_rvs)
   H+ [cytoplasm] + ADP [mitochondrion] => H+ [mitochondrion] + ADP [cytoplasm]
   Genes: KLMA_20592

2486. antiport: ADP vs H+ [c]<=>[m] (r_1418_11_fwd)
   H+ [mitochondrion] + ADP [cytoplasm] => H+ [cytoplasm] + ADP [mitochondrion]
   Genes: KLMA_50433

2487. antiport: ADP vs H+ [c]<=>[m] (r_1418_11_rvs)
   H+ [cytoplasm] + ADP [mitochondrion] => H+ [mitochondrion] + ADP [cytoplasm]
   Genes: KLMA_50433

2488. antiport: ADP vs H+ [c]<=>[m] (r_1418_12_fwd)
   H+ [mitochondrion] + ADP [cytoplasm] => H+ [cytoplasm] + ADP [mitochondrion]
   Genes: KLMA_50396

2489. antiport: ADP vs H+ [c]<=>[m] (r_1418_12_rvs)
   H+ [cytoplasm] + ADP [mitochondrion] => H+ [mitochondrion] + ADP [cytoplasm]
   Genes: KLMA_50396

2490. antiport: ADP vs H+ [c]<=>[m] (r_1418_1_fwd)
   H+ [mitochondrion] + ADP [cytoplasm] => H+ [cytoplasm] + ADP [mitochondrion]
   Genes: KLMA_70354

2491. antiport: ADP vs H+ [c]<=>[m] (r_1418_1_rvs)
   H+ [cytoplasm] + ADP [mitochondrion] => H+ [mitochondrion] + ADP [cytoplasm]
   Genes: KLMA_70354

2492. antiport: ADP vs H+ [c]<=>[m] (r_1418_2_fwd)
   H+ [mitochondrion] + ADP [cytoplasm] => H+ [cytoplasm] + ADP [mitochondrion]
   Genes: KLMA_70301

2493. antiport: ADP vs H+ [c]<=>[m] (r_1418_2_rvs)
   H+ [cytoplasm] + ADP [mitochondrion] => H+ [mitochondrion] + ADP [cytoplasm]
   Genes: KLMA_70301

2494. antiport: ADP vs H+ [c]<=>[m] (r_1418_3_fwd)
   H+ [mitochondrion] + ADP [cytoplasm] => H+ [cytoplasm] + ADP [mitochondrion]
   Genes: KLMA_60531

2495. antiport: ADP vs H+ [c]<=>[m] (r_1418_3_rvs)
   H+ [cytoplasm] + ADP [mitochondrion] => H+ [mitochondrion] + ADP [cytoplasm]
   Genes: KLMA_60531

2496. antiport: ADP vs H+ [c]<=>[m] (r_1418_4_fwd)
   H+ [mitochondrion] + ADP [cytoplasm] => H+ [cytoplasm] + ADP [mitochondrion]
   Genes: KLMA_80106

2497. antiport: ADP vs H+ [c]<=>[m] (r_1418_4_rvs)
   H+ [cytoplasm] + ADP [mitochondrion] => H+ [mitochondrion] + ADP [cytoplasm]
   Genes: KLMA_80106

2498. antiport: ADP vs H+ [c]<=>[m] (r_1418_5_fwd)
   H+ [mitochondrion] + ADP [cytoplasm] => H+ [cytoplasm] + ADP [mitochondrion]
   Genes: KLMA_60338

2499. antiport: ADP vs H+ [c]<=>[m] (r_1418_5_rvs)
   H+ [cytoplasm] + ADP [mitochondrion] => H+ [mitochondrion] + ADP [cytoplasm]
   Genes: KLMA_60338

2500. antiport: ADP vs H+ [c]<=>[m] (r_1418_6_fwd)
   H+ [mitochondrion] + ADP [cytoplasm] => H+ [cytoplasm] + ADP [mitochondrion]
   Genes: KLMA_60041

2501. antiport: ADP vs H+ [c]<=>[m] (r_1418_6_rvs)
   H+ [cytoplasm] + ADP [mitochondrion] => H+ [mitochondrion] + ADP [cytoplasm]
   Genes: KLMA_60041

2502. antiport: ADP vs H+ [c]<=>[m] (r_1418_7_fwd)
   H+ [mitochondrion] + ADP [cytoplasm] => H+ [cytoplasm] + ADP [mitochondrion]
   Genes: KLMA_30093

2503. antiport: ADP vs H+ [c]<=>[m] (r_1418_7_rvs)
   H+ [cytoplasm] + ADP [mitochondrion] => H+ [mitochondrion] + ADP [cytoplasm]
   Genes: KLMA_30093

2504. antiport: ADP vs H+ [c]<=>[m] (r_1418_8_fwd)
   H+ [mitochondrion] + ADP [cytoplasm] => H+ [cytoplasm] + ADP [mitochondrion]
   Genes: KLMA_20795

2505. antiport: ADP vs H+ [c]<=>[m] (r_1418_8_rvs)
   H+ [cytoplasm] + ADP [mitochondrion] => H+ [mitochondrion] + ADP [cytoplasm]
   Genes: KLMA_20795

2506. antiport: ADP vs H+ [c]<=>[m] (r_1418_9_fwd)
   H+ [mitochondrion] + ADP [cytoplasm] => H+ [cytoplasm] + ADP [mitochondrion]
   Genes: KLMA_20485

2507. antiport: ADP vs H+ [c]<=>[m] (r_1418_9_rvs)
   H+ [cytoplasm] + ADP [mitochondrion] => H+ [mitochondrion] + ADP [cytoplasm]
   Genes: KLMA_20485

2508. antiport: ADP vs H+ [e]<=>[c] (r_1419_1_fwd)
   H+ [cytoplasm] + ADP [extracellular] => ADP [cytoplasm] + H+ [extracellular]
   Genes: KLMA_70354

2509. antiport: ADP vs H+ [e]<=>[c] (r_1419_1_rvs)
   ADP [cytoplasm] + H+ [extracellular] => H+ [cytoplasm] + ADP [extracellular]
   Genes: KLMA_70354

2510. antiport: ADP vs H+ [e]<=>[c] (r_1419_2_fwd)
   H+ [cytoplasm] + ADP [extracellular] => ADP [cytoplasm] + H+ [extracellular]
   Genes: KLMA_60531

2511. antiport: ADP vs H+ [e]<=>[c] (r_1419_2_rvs)
   ADP [cytoplasm] + H+ [extracellular] => H+ [cytoplasm] + ADP [extracellular]
   Genes: KLMA_60531

2512. antiport: ADP vs H+ [e]<=>[c] (r_1419_3_fwd)
   H+ [cytoplasm] + ADP [extracellular] => ADP [cytoplasm] + H+ [extracellular]
   Genes: KLMA_80106

2513. antiport: ADP vs H+ [e]<=>[c] (r_1419_3_rvs)
   ADP [cytoplasm] + H+ [extracellular] => H+ [cytoplasm] + ADP [extracellular]
   Genes: KLMA_80106

2514. antiport: ADP vs H+ [e]<=>[c] (r_1419_4_fwd)
   H+ [cytoplasm] + ADP [extracellular] => ADP [cytoplasm] + H+ [extracellular]
   Genes: KLMA_60041

2515. antiport: ADP vs H+ [e]<=>[c] (r_1419_4_rvs)
   ADP [cytoplasm] + H+ [extracellular] => H+ [cytoplasm] + ADP [extracellular]
   Genes: KLMA_60041

2516. antiport: ADP vs H+ [e]<=>[c] (r_1419_5_fwd)
   H+ [cytoplasm] + ADP [extracellular] => ADP [cytoplasm] + H+ [extracellular]
   Genes: KLMA_30093

2517. antiport: ADP vs H+ [e]<=>[c] (r_1419_5_rvs)
   ADP [cytoplasm] + H+ [extracellular] => H+ [cytoplasm] + ADP [extracellular]
   Genes: KLMA_30093

2518. antiport: ADP vs H+ [e]<=>[c] (r_1419_6_fwd)
   H+ [cytoplasm] + ADP [extracellular] => ADP [cytoplasm] + H+ [extracellular]
   Genes: KLMA_20795

2519. antiport: ADP vs H+ [e]<=>[c] (r_1419_6_rvs)
   ADP [cytoplasm] + H+ [extracellular] => H+ [cytoplasm] + ADP [extracellular]
   Genes: KLMA_20795

2520. antiport: ADP vs H+ [e]<=>[c] (r_1419_7_fwd)
   H+ [cytoplasm] + ADP [extracellular] => ADP [cytoplasm] + H+ [extracellular]
   Genes: KLMA_20485

2521. antiport: ADP vs H+ [e]<=>[c] (r_1419_7_rvs)
   ADP [cytoplasm] + H+ [extracellular] => H+ [cytoplasm] + ADP [extracellular]
   Genes: KLMA_20485

2522. antiport: ADP vs H+ [e]<=>[c] (r_1419_8_fwd)
   H+ [cytoplasm] + ADP [extracellular] => ADP [cytoplasm] + H+ [extracellular]
   Genes: KLMA_20592

2523. antiport: ADP vs H+ [e]<=>[c] (r_1419_8_rvs)
   ADP [cytoplasm] + H+ [extracellular] => H+ [cytoplasm] + ADP [extracellular]
   Genes: KLMA_20592

2524. antiport: ADP vs H+ [e]<=>[c] (r_1419_9_fwd)
   H+ [cytoplasm] + ADP [extracellular] => ADP [cytoplasm] + H+ [extracellular]
   Genes: KLMA_50433

2525. antiport: ADP vs H+ [e]<=>[c] (r_1419_9_rvs)
   ADP [cytoplasm] + H+ [extracellular] => H+ [cytoplasm] + ADP [extracellular]
   Genes: KLMA_50433

2526. antiport: ATP vs ADP [c]<=>[m] (r_1423_10_fwd)
   NAD [cytoplasm] + ADP [mitochondrion] => ADP [cytoplasm] + NAD [mitochondrion]
   Genes: KLMA_50396

2527. antiport: ATP vs ADP [c]<=>[m] (r_1423_10_rvs)
   ADP [cytoplasm] + NAD [mitochondrion] => NAD [cytoplasm] + ADP [mitochondrion]
   Genes: KLMA_50396

2528. antiport: ATP vs ADP [c]<=>[m] (r_1423_11_fwd)
   NAD [cytoplasm] + ADP [mitochondrion] => ADP [cytoplasm] + NAD [mitochondrion]
   Genes: KLMA_80068

2529. antiport: ATP vs ADP [c]<=>[m] (r_1423_11_rvs)
   ADP [cytoplasm] + NAD [mitochondrion] => NAD [cytoplasm] + ADP [mitochondrion]
   Genes: KLMA_80068

2530. antiport: ATP vs ADP [c]<=>[m] (r_1423_1_fwd)
   NAD [cytoplasm] + ADP [mitochondrion] => ADP [cytoplasm] + NAD [mitochondrion]
   Genes: KLMA_70354

2531. antiport: ATP vs ADP [c]<=>[m] (r_1423_1_rvs)
   ADP [cytoplasm] + NAD [mitochondrion] => NAD [cytoplasm] + ADP [mitochondrion]
   Genes: KLMA_70354

2532. antiport: ATP vs ADP [c]<=>[m] (r_1423_2_fwd)
   NAD [cytoplasm] + ADP [mitochondrion] => ADP [cytoplasm] + NAD [mitochondrion]
   Genes: KLMA_70301

2533. antiport: ATP vs ADP [c]<=>[m] (r_1423_2_rvs)
   ADP [cytoplasm] + NAD [mitochondrion] => NAD [cytoplasm] + ADP [mitochondrion]
   Genes: KLMA_70301

2534. antiport: ATP vs ADP [c]<=>[m] (r_1423_3_fwd)
   NAD [cytoplasm] + ADP [mitochondrion] => ADP [cytoplasm] + NAD [mitochondrion]
   Genes: KLMA_60531

2535. antiport: ATP vs ADP [c]<=>[m] (r_1423_3_rvs)
   ADP [cytoplasm] + NAD [mitochondrion] => NAD [cytoplasm] + ADP [mitochondrion]
   Genes: KLMA_60531

2536. antiport: ATP vs ADP [c]<=>[m] (r_1423_4_fwd)
   NAD [cytoplasm] + ADP [mitochondrion] => ADP [cytoplasm] + NAD [mitochondrion]
   Genes: KLMA_60338

2537. antiport: ATP vs ADP [c]<=>[m] (r_1423_4_rvs)
   ADP [cytoplasm] + NAD [mitochondrion] => NAD [cytoplasm] + ADP [mitochondrion]
   Genes: KLMA_60338

2538. antiport: ATP vs ADP [c]<=>[m] (r_1423_5_fwd)
   NAD [cytoplasm] + ADP [mitochondrion] => ADP [cytoplasm] + NAD [mitochondrion]
   Genes: KLMA_60041

2539. antiport: ATP vs ADP [c]<=>[m] (r_1423_5_rvs)
   ADP [cytoplasm] + NAD [mitochondrion] => NAD [cytoplasm] + ADP [mitochondrion]
   Genes: KLMA_60041

2540. antiport: ATP vs ADP [c]<=>[m] (r_1423_6_fwd)
   NAD [cytoplasm] + ADP [mitochondrion] => ADP [cytoplasm] + NAD [mitochondrion]
   Genes: KLMA_30093

2541. antiport: ATP vs ADP [c]<=>[m] (r_1423_6_rvs)
   ADP [cytoplasm] + NAD [mitochondrion] => NAD [cytoplasm] + ADP [mitochondrion]
   Genes: KLMA_30093

2542. antiport: ATP vs ADP [c]<=>[m] (r_1423_7_fwd)
   NAD [cytoplasm] + ADP [mitochondrion] => ADP [cytoplasm] + NAD [mitochondrion]
   Genes: KLMA_20795

2543. antiport: ATP vs ADP [c]<=>[m] (r_1423_7_rvs)
   ADP [cytoplasm] + NAD [mitochondrion] => NAD [cytoplasm] + ADP [mitochondrion]
   Genes: KLMA_20795

2544. antiport: ATP vs ADP [c]<=>[m] (r_1423_8_fwd)
   NAD [cytoplasm] + ADP [mitochondrion] => ADP [cytoplasm] + NAD [mitochondrion]
   Genes: KLMA_20592